# Pyrimidine metabolism - Lysobacter antibioticus 76
KEGG pathway lab00240
Organism: Lysobacter antibioticus 76 (Prokaryotes > Bacteria > other Gammaproteobacteria > Lysobacter)
Projected from a reference pathway through KEGG orthologs, so not all of it need apply to this organism.
Class: Metabolism > Nucleotide metabolism

[Pyrimidine deoxyribonucleotide biosynthesis, UDP => dTTP (module M00938, complete in this genome)]
1) UDP => dUDP. dUDP + Thioredoxin disulfide + H2O <=> Thioredoxin + UDP (R02018, EC 1.17.4.1). Catalysed by ribonucleoside-diphosphate reductase alpha chain: LA76x_0868, LA76x_4116; ribonucleoside-diphosphate reductase beta chain: LA76x_4117.
2) dUDP <=> dUTP. ATP + dUDP <=> ADP + dUTP (R02331, EC 2.7.4.6). Catalysed by nucleoside-diphosphate kinase: LA76x_2332.
3) dUTP => dUMP. dUTP + H2O <=> dUMP + Diphosphate (R02100, EC 3.6.1.23). Catalysed by dUTP diphosphatase: dut (LA76x_4632).
4) dUMP => dTMP. dUMP + 5,10-Methylenetetrahydrofolate <=> Dihydrofolate + dTMP (R02101, EC 2.1.1.45). Catalysed by thymidylate synthase: thyA (LA76x_4046).
5) dTMP => dTDP. ATP + dTMP <=> ADP + dTDP (R02094, EC 2.7.4.9). Catalysed by dTMP kinase: tmk (LA76x_3495).
6) dTDP <=> dTTP. ATP + dTDP <=> ADP + dTTP (R02093, EC 2.7.4.6). Catalysed by nucleoside-diphosphate kinase: LA76x_2332.

[Pyrimidine ribonucleotide biosynthesis, UMP => UDP/UTP,CDP/CTP (module M00052, complete in this genome)]
1) UMP <=> UDP. ATP + UMP <=> ADP + UDP (R00158, EC 2.7.4.22). Catalysed by uridylate kinase: pyrH (LA76x_1924).
2) UDP <=> UTP. ATP + UDP <=> ADP + UTP (R00156, EC 2.7.4.6). Catalysed by nucleoside-diphosphate kinase: LA76x_2332.
3) UTP => CTP. ATP + UTP + Ammonia <=> ADP + Orthophosphate + CTP (R00571, EC 6.3.4.2). Catalysed by CTP synthase: pyrG (LA76x_3707). Alternatively: ATP + UTP + L-Glutamine + H2O <=> ADP + Orthophosphate + CTP + L-Glutamate (R00573, EC 6.3.4.2). Catalysed by CTP synthase: pyrG.
4) CTP <=> CDP. ATP + CDP <=> ADP + CTP (R00570, EC 2.7.4.6). Catalysed by nucleoside-diphosphate kinase: LA76x_2332.

[Deoxyribonucleotide biosynthesis, ADP/GDP/CDP/UDP => dATP/dGTP/dCTP/dUTP (module M00053, complete in this genome)]
1) ADP => dADP. dADP + Thioredoxin disulfide + H2O <=> Thioredoxin + ADP (R02017, EC 1.17.4.1). Catalysed by ribonucleoside-diphosphate reductase alpha chain: LA76x_0868, LA76x_4116; ribonucleoside-diphosphate reductase beta chain: LA76x_4117.
2) dADP => dATP. ATP + dADP <=> ADP + dATP (R01137, EC 2.7.4.6). Catalysed by nucleoside-diphosphate kinase: LA76x_2332.
3) New starting compound: GDP => dGDP. dGDP + Thioredoxin disulfide + H2O <=> GDP + Thioredoxin (R02019, EC 1.17.4.1). Catalysed by ribonucleoside-diphosphate reductase alpha chain: LA76x_0868, LA76x_4116; ribonucleoside-diphosphate reductase beta chain: LA76x_4117.
4) dGDP => dGTP. ATP + dGDP <=> ADP + dGTP (R01857, EC 2.7.4.6). Catalysed by nucleoside-diphosphate kinase: LA76x_2332.
5) New starting compound: CDP => dCDP. dCDP + Thioredoxin disulfide + H2O <=> Thioredoxin + CDP (R02024, EC 1.17.4.1). Catalysed by ribonucleoside-diphosphate reductase alpha chain: LA76x_0868, LA76x_4116; ribonucleoside-diphosphate reductase beta chain: LA76x_4117.
6) dCDP <=> dCTP. ATP + dCDP <=> ADP + dCTP (R02326, EC 2.7.4.6). Catalysed by nucleoside-diphosphate kinase: LA76x_2332.
7) New starting compound: UDP => dUDP. Reaction R02018 (LA76x_0868, LA76x_4116, LA76x_4117), as in step 1 of module M00938.
8) dUDP <=> dUTP. Reaction R02331 (LA76x_2332), as in step 2 of module M00938.

[De novo pyrimidine biosynthesis, glutamine (+ PRPP) => UMP (module M00051, partly present)]
1) L-Glutamine => Carbamoyl phosphate. 2 ATP + L-Glutamine + HCO3- + H2O <=> 2 ADP + Orthophosphate + L-Glutamate + Carbamoyl phosphate (R00575, EC 6.3.5.5). Catalysed by carbamoyl-phosphate synthase large subunit: carB (LA76x_2856); carbamoyl-phosphate synthase small subunit: carA (LA76x_2858).
2) Carbamoyl phosphate => N-Carbamoyl-L-aspartate. Carbamoyl phosphate + L-Aspartate <=> Orthophosphate + N-Carbamoyl-L-aspartate (R01397, EC 2.1.3.2). Catalysed by aspartate carbamoyltransferase catalytic subunit: pyrB (LA76x_1552).
3) N-Carbamoyl-L-aspartate <=> (S)-Dihydroorotate. (S)-Dihydroorotate + H2O <=> N-Carbamoyl-L-aspartate (R01993, EC 3.5.2.3). Catalysed by dihydroorotase: pyrC (LA76x_3287).
4) (S)-Dihydroorotate <=> Orotate. (S)-Dihydroorotate + Quinone <=> Orotate + Hydroquinone (R01868, EC 1.3.5.2). Catalysed by dihydroorotate dehydrogenase: pyrD (LA76x_3435).
5) Orotate + 5-Phospho-alpha-D-ribose 1-diphosphate <=> Orotidine 5'-phosphate. Orotidine 5'-phosphate + Diphosphate <=> Orotate + 5-Phospho-alpha-D-ribose 1-diphosphate (R01870, EC 2.4.2.10). Catalysed by orotate phosphoribosyltransferase: pyrE (LA76x_4629).
6) Orotidine 5'-phosphate => UMP. Orotidine 5'-phosphate <=> UMP + CO2 (R00965, EC 4.1.1.23). Catalysed by orotidine-5'-phosphate decarboxylase: pyrF (LA76x_1140).

[Further reactions]
- 3-Oxopropanoate => 3-Hydroxypropanoate. 3-Hydroxypropanoate + NADP+ <=> 3-Oxopropanoate + NADPH + H+ (R09289, EC 1.1.1.-). Catalysed by 3-hydroxypropanoate dehydrogenase: LA76x_4275.
- Uracil => UMP. UMP + Diphosphate <=> Uracil + 5-Phospho-alpha-D-ribose 1-diphosphate (R00966, EC 2.4.2.9). Catalysed by uracil phosphoribosyltransferase: upp (LA76x_1792).
- UMP => Uridine. UMP + H2O <=> Uridine + Orthophosphate (R00963, EC 3.1.3.5). Catalysed by 5'-nucleotidase: LA76x_2534; 5'/3'-nucleotidase: surE (LA76x_3695).
- UMP => Uracil. UMP + H2O <=> Uracil + D-Ribose 5-phosphate (R12955, EC 3.2.2.10). Catalysed by pyrimidine/purine-5'-nucleotide nucleosidase: LA76x_1734.
- dUMP => dUDP. ATP + dUMP <=> ADP + dUDP (R02098, EC 2.7.4.9). Catalysed by dTMP kinase: tmk.
- dUMP => Deoxyuridine. dUMP + H2O <=> Deoxyuridine + Orthophosphate (R02102, EC 3.1.3.5). Catalysed by 5'-nucleotidase: LA76x_2534; 5'/3'-nucleotidase: surE.
- Deoxyuridine => dUMP. ATP + Deoxyuridine <=> ADP + dUMP (R02099, EC 2.7.1.21). Catalysed by thymidine kinase: LA76x_0112.
- Deoxyuridine <=> Uracil. Deoxyuridine + Orthophosphate <=> Uracil + 2-Deoxy-D-ribose 1-phosphate (R02484, EC 2.4.2.4). Catalysed by thymidine phosphorylase: LA76x_2898.
- dTMP => Thymidine. dTMP + H2O <=> Thymidine + Orthophosphate (R01569, EC 3.1.3.5). Catalysed by 5'-nucleotidase: LA76x_2534; 5'/3'-nucleotidase: surE.
- Thymidine => dTMP. ATP + Thymidine <=> ADP + dTMP (R01567, EC 2.7.1.21). Catalysed by thymidine kinase: LA76x_0112.
- dTMP => Thymine. dTMP + H2O <=> Thymine + 2-Deoxy-D-ribose 1-phosphate (R12956, EC 3.2.2.10). Catalysed by pyrimidine/purine-5'-nucleotide nucleosidase: LA76x_1734.
- Thymidine <=> Thymine + 2-Deoxy-D-ribose 1-phosphate. Thymidine + Orthophosphate <=> Thymine + 2-Deoxy-D-ribose 1-phosphate (R01570, EC 2.4.2.4). Catalysed by thymidine phosphorylase: LA76x_2898.
- dTTP => dTMP. dTTP + H2O <=> dTMP + Diphosphate (R11323, EC 3.6.1.9, 3.6.1.-). Catalysed by nucleoside triphosphate diphosphatase: mazG (LA76x_4063); nucleoside triphosphate pyrophosphatase: maf (LA76x_1888).
- UTP => UMP. UTP + H2O <=> UMP + Diphosphate (R00662, EC 3.6.1.9, 3.6.1.-). Catalysed by nucleoside triphosphate diphosphatase: mazG; nucleoside triphosphate pyrophosphatase: maf; UTP pyrophosphatase: LA76x_3069.
- CTP => CMP. CTP + H2O <=> CMP + Diphosphate (R00515, EC 3.6.1.9, 3.6.1.-). Catalysed by nucleoside triphosphate diphosphatase: mazG; nucleoside triphosphate pyrophosphatase: maf.
- CMP => Cytosine. CMP + H2O <=> Cytosine + D-Ribose 5-phosphate (R00510, EC 3.2.2.10). Catalysed by pyrimidine/purine-5'-nucleotide nucleosidase: LA76x_1734.
- Cytosine => Uracil. Cytosine + H2O <=> Uracil + Ammonia (R00974, EC 3.5.4.1). Catalysed by cytosine/creatinine deaminase: LA76x_0819.
- CMP => Cytidine. CMP + H2O <=> Cytidine + Orthophosphate (R00511, EC 3.1.3.5). Catalysed by 5'-nucleotidase: LA76x_2534; 5'/3'-nucleotidase: surE.
- CMP <=> CDP. ATP + CMP <=> ADP + CDP (R00512, EC 2.7.4.25). Catalysed by CMP/dCMP kinase: cmk (LA76x_2317).
- dCMP => Deoxycytidine. dCMP + H2O <=> Deoxycytidine + Orthophosphate (R01664, EC 3.1.3.5). Catalysed by 5'-nucleotidase: LA76x_2534; 5'/3'-nucleotidase: surE.
- dCMP <=> dCDP. ATP + dCMP <=> ADP + dCDP (R01665, EC 2.7.4.25). Catalysed by CMP/dCMP kinase: cmk.
- 2'-Deoxy-5-hydroxymethylcytidine-5'-diphosphate => 2'-Deoxy-5-hydroxymethylcytidine-5'-triphosphate. 2'-Deoxy-5-hydroxymethylcytidine-5'-diphosphate + ATP <=> 2'-Deoxy-5-hydroxymethylcytidine-5'-triphosphate + ADP (R00139, EC 2.7.4.6). Catalysed by nucleoside-diphosphate kinase: LA76x_2332.
- dCTP => dUTP. dCTP + H2O <=> dUTP + Ammonia (R02325, EC 3.5.4.13). Catalysed by dCTP deaminase: dcd (LA76x_2081).
- 5-Methylcytosine => Thymine. 5-Methylcytosine + H2O <=> Thymine + Ammonia (R01411, EC 3.5.4.1). Catalysed by cytosine/creatinine deaminase: LA76x_0819.
- 3'-UMP => Uridine. 3'-UMP + H2O <=> Uridine + Orthophosphate (R01877, EC 3.1.3.6). Catalysed by 5'/3'-nucleotidase: surE.
- 3'-CMP => Cytidine. 3'-CMP + H2O <=> Cytidine + Orthophosphate (R02370, EC 3.1.3.6). Catalysed by 5'/3'-nucleotidase: surE.

[Modules complete in this genome]
- Pyrimidine ribonucleotide biosynthesis, UMP => UDP/UTP,CDP/CTP (M00052)
- Deoxyribonucleotide biosynthesis, ADP/GDP/CDP/UDP => dATP/dGTP/dCTP/dUTP (M00053)
- Pyrimidine deoxyribonucleotide biosynthesis, UDP => dTTP (M00938)
